A KEGG organism pathway
Organism: Rhodococcus sp. NJ-530 (Prokaryotes > Bacteria > Actinomycetota > Rhodococcus)
Derived from the reference map by orthology, which does not show that the pathway is active here.
Only part of this genome's gene assignments is listed here.

## Reactions
  D-Arginine => D-Ornithine. D-Arginine + H2O <=> D-Ornithine + Urea (R02458, EC 3.5.3.10). Catalysed by guanidinobutyrase / D-arginase: speB (EHW12_02965).
  L-Alanine <=> D-Alanine (R00401, EC 5.1.1.1). Catalysed by alanine racemase: EHW12_09510.
  D-Glutamine => D-Glutamate. D-Glutamine + H2O <=> D-Glutamate + Ammonia (R01579, EC 3.5.1.2). Catalysed by glutaminase: glsA (EHW12_13895); phosphoribosylformylglycinamidine synthase subunit PurQ / glutaminase: purQ (EHW12_04970).
  meso-2,6-Diaminoheptanedioate => L-Lysine. meso-2,6-Diaminoheptanedioate <=> L-Lysine + CO2 (R00451, EC 4.1.1.20). Catalysed by diaminopimelate decarboxylase: lysA (EHW12_19070), lysA (EHW12_19415).

This pathway is D-Amino acid metabolism - Rhodococcus sp. NJ-530.
KEGG pathway rhon00470
Class: Metabolism > Metabolism of other amino acids
